1218173.9 (emmamglass/ProbioticsAndWomensHealth): Fatty Acid Degradation
Organism: Alkalihalobacillus alcalophilus ATCC 27647 = CGMCC 1.3604
9 reactions and 23 genes.
The model file names no subsystems; reactions are grouped by the subsystem or pathway that their identifiers have in BiGG, VMH, KEGG or MetaCyc, so a group may be only a fragment of its pathway.
Identifiers like bkw:BkAM31D_07320 are KEGG genes, often of other species, which seem to stand in for this genome's matching genes.

1. primary_alcohol:NAD+ oxidoreductase (rxn05871_c), EC 1.1.1.1, 1.1.1.71
   1-Alcohol + NAD ⇌ NADH + H+ + RCHO  (cytosol)
   Genes: bkw:BkAM31D_07320 or caby:Cabys_569 or bacq:DOE78_10565 or bkw:BkAM31D_07355 or ret:RHE_CH00460 or bcl:ABC0042 or bcl:ABC0046

2. Aldehyde:NAD+ oxidoreductase (rxn15053_c), EC 1.2.1.3, 1.2.1.5
   H2O + NAD + RCHO ⇌ Fatty acid + NADH + 2 H+  (cytosol)
   Genes: bmur:ABE28_013555 or bpf:BpOF4_10520

3. Acetyl-Coa C-Acyltransferase, Putative / 3-Ketoacyl-Coa Thiolase, Putative (rxn31210_c), EC 2.3.1.9
   2 Acetyl-CoA ⇌ CoA + Acetoacetyl-CoA  (cytosol)
   Genes: bkw:BkAM31D_23385 or esi:Exig_0397 or bmet:BMMGA3_16180

4. Long-Chain-3-Hydroxyacyl-Coa Dehydrogenase (rxn27455_c), EC 1.1.1.211, 1.1.1.35
   NAD + (S)-3-Hydroxybutyryl-CoA ⇌ NADH + H+ + Acetoacetyl-CoA  (cytosol)
   Genes: bha:BH3488

5. Butanoyl-CoA:oxygen 2-oxidoreductase (rxn31412_c), EC 1.3.3.6, 1.3.8.1, 1.3.99.-
   FAD + Butyryl-CoA ⇌ FADH2 + Crotonyl-CoA  (cytosol)
   Genes: eat:EAT1b_0815 or fnu:FN1424 or ctc:CTC_01387 or nmk:CHR53_27210 or oih:OB1695 or boz:DBV39_08730

6. Probable Enoyl-Coa Hydratase/Isomerase (rxn34630_c), EC 4.2.1.-, 4.2.1.17, 4.2.1.55
   Crotonyl-CoA + H2O ⇌ (S)-3-Hydroxybutyryl-CoA  (cytosol)
   Genes: bkw:BkAM31D_02930 or dex:HWD60_13890 or bkw:BkAM31D_03030 or fpn:ABE65_003820

7. Lauroyl-CoA:(acceptor) 2,3-oxidoreductase (rxn31441_c), EC 1.3.3.6, 1.3.99.-, 1.3.99.13
   FADH2 + (2E)-Dodecenoyl-CoA → FAD + Lauroyl-CoA  (cytosol)
   Genes: boz:DBV39_08730

8. Octanoyl-CoA:oxygen 2-oxidoreductase (rxn31439_c), EC 1.3.3.6, 1.3.99.-, 1.3.99.13
   FADH2 + (2E)-Octenoyl-CoA → FAD + Octanoyl-CoA  (cytosol)
   Genes: boz:DBV39_08730

9. Decanoyl-CoA:(acceptor) 2,3-oxidoreductase (rxn31451_c), EC 1.3.3.6, 1.3.99.-, 1.3.99.13
   FADH2 + (2E)-Decenoyl-CoA → FAD + Decanoyl-CoA  (cytosol)
   Genes: boz:DBV39_08730